One subsystem of 08_mko_complete_model_V1 (xinlia/BuildGEM), a genome-scale metabolic model of Methylomonas koyamae: 33 reactions.
The model file names no subsystems; reactions are grouped by the subsystem or pathway that their identifiers have in BiGG, VMH, KEGG or MetaCyc, so a group may be only a fragment of its pathway.

1. Carbamoyl-phosphate synthase (glutamine-hydrolysing), EC 6.3.5.5
   2 ATP + L-Glutamine + H2O + Bicarbonate => 2 ADP + Carbamoyl phosphate + L-Glutamate + 2 H+ + Phosphate  (cytosol)

2. Glutamate 5-kinase, EC 2.7.2.11
   ATP + L-Glutamate => ADP + L-Glutamate 5-phosphate  (cytosol)

3. Glutamate-5-semialdehyde dehydrogenase, EC 1.2.1.41
   L-Glutamate 5-phosphate + H+ + NADPH => L-Glutamate 5-semialdehyde + NADP+ + Phosphate  (cytosol)

4. Ornithine transaminase, EC 2.6.1.13
   Ornithine + 2-Oxoglutarate <=> L-Glutamate 5-semialdehyde + L-Glutamate  (cytosol)

5. L-glutamate 5-semialdehyde dehydratase (spontaneous)
   L-Glutamate 5-semialdehyde <=> 1-Pyrroline-5-carboxylate + H2O + H+  (cytosol)

6. 1-pyrroline-5-carboxylate dehydrogenase, EC 1.2.1.88, 1.5.1.12
   1-Pyrroline-5-carboxylate + 2 H2O + NAD+ => L-Glutamate + H+ + NADH  (cytosol)

7. N-acetylglutamate synthase, EC 2.3.1.1
   Acetyl-CoA + L-Glutamate => N-Acetyl-L-glutamate + CoA + H+  (cytosol)

8. Acetylglutamate kinase, EC 2.7.2.8
   N-Acetyl-L-glutamate + ATP => N-Acetyl-L-glutamyl 5-phosphate + ADP  (cytosol)

9. Pyrroline-5-carboxylate reductase, EC 1.5.1.2
   1-Pyrroline-5-carboxylate + 2 H+ + NADPH <=> NADP+ + L-Proline  (cytosol)

10. Pyrroline-5-carboxylate reductase(nadh), EC 1.5.1.2, 1.5.99.8
   1-Pyrroline-5-carboxylate + 2 H+ + NADH <=> NAD+ + L-Proline  (cytosol)

11. Proline dehydrogenase (q8)
   L-Proline [cytosol] + Ubiquinone-8 [membrane] => 1-Pyrroline-5-carboxylate [cytosol] + H+ [cytosol] + Ubiquinol-8 [membrane]

12. Proline dehydrogenase, EC 1.5.-.-, 1.5.99.8
   FAD + L-Proline => FADH2 + 1-Pyrroline-5-carboxylate + H+  (cytosol)

13. Adenosylmethionine decarboxylase, EC 4.1.1.50
   S-Adenosyl-L-methionine + H+ => S-Adenosylmethioninamine + CO2  (cytosol)

14. Spermidine synthase, EC 2.5.1.16
   S-Adenosylmethioninamine + Putrescine => 5-Methylthioadenosine + Spermidine + H+  (cytosol)

15. 5  methylthioadenosine phosphorylase, EC 2.4.2.28
   5-Methylthioadenosine + Phosphate => 5-Methylthio-5-deoxy-D-ribose 1-phosphate + Adenine  (cytosol)

16. 5-methylthioribose-1-phosphate isomerase, EC 5.3.1.23
   5-Methylthio-5-deoxy-D-ribose 1-phosphate => 5-Methylthio-5-deoxy-D-ribulose 1-phosphate  (cytosol)

17. 5-Methylthio-5-deoxy-D-ribulose 1-phosphate dehydratase, EC 4.2.1.109
   5-Methylthio-5-deoxy-D-ribulose 1-phosphate => 2,3-diketo-5-methylthio-1-phosphopentane + H2O  (cytosol)

18. Methylthioadenosine nucleosidase, EC 3.2.2.16, 3.2.2.9
   5-Methylthioadenosine + H2O => 5-Methylthio-D-ribose + Adenine  (cytosol)

19. Aminopropylcadaverine synthase, EC 2.5.1.16
   1,5-Diaminopentane + S-Adenosylmethioninamine => N-3-aminopropyl-1,5-diaminopentane + 5-Methylthioadenosine + H+  (cytosol)

20. Argininosuccinate synthase, EC 6.3.4.5
   L-Citrulline + L-Aspartate + ATP => N(omega)-(L-Arginino)succinate + AMP + H+ + Diphosphate  (cytosol)

21. Argininosuccinate lyase, EC 4.3.2.1
   N(omega)-(L-Arginino)succinate => L-Arginine + Fumarate  (cytosol)

22. Arginine decarboxylase, EC 4.1.1.19
   L-Arginine + H+ => Agmatine + CO2  (cytosol)

23. Succinate-semialdehyde dehydrogenase (NAD), EC 1.2.1.16, 1.2.1.24
   Succinic semialdehyde + H2O + NAD+ => 2 H+ + NADH + Succinate  (cytosol)

24. Succinate-semialdehyde dehydrogenase (NADP), EC 1.2.1.16, 1.2.1.79
   H2O + NADP+ + Succinic semialdehyde => 2 H+ + NADPH + Succinate  (cytosol)

25. L-1-pyrroline-3-hydroxy-5-carboxylate dehydrogenase, EC 1.2.1.88, 1.5.1.12
   L 1 Pyrroline 3 hydroxy 5 carboxylate + 2 H2O + NAD+ => L erythro 4 Hydroxyglutamate + H+ + NADH  (cytosol)

26. L erythro 4 Hydroxyglutamate2 oxoglutarate aminotransferase, EC 2.6.1.23
   2-Oxoglutarate + L erythro 4 Hydroxyglutamate => 4 Hydroxy 2 oxoglutarate + L-Glutamate  (cytosol)

27. N acetylputrescine oxygen oxireductase  deaminating, EC 1.4.3.4
   N Acetylputrescine + H2O + O2 => N4 Acetylaminobutanal + Hydrogen peroxide + Ammonium  (cytosol)

28. Succinylglutamate desuccinylase, EC 3.5.1.96
   N2-Succinyl-L-glutamate + H2O => L-Glutamate + Succinate  (cytosol)

29. L hydroxyproline reductase  NAD, EC 1.5.1.12, 1.5.1.2
   L 1 Pyrroline 3 hydroxy 5 carboxylate + 2 H+ + NADH => Trans 4 Hydroxy L proline + NAD+  (cytosol)

30. L hydroxyproline reductase  NADP, EC 1.5.1.12, 1.5.1.2
   L 1 Pyrroline 3 hydroxy 5 carboxylate + 2 H+ + NADPH => Trans 4 Hydroxy L proline + NADP+  (cytosol)

31. L 1 Pyrroline 3 hydroxy 5 carboxylate spontaneous conversion to L 4 Hydroxyglutamate semialdehyde mitochondrial
   L 1 Pyrroline 3 hydroxy 5 carboxylate + H2O + H+ <=> L 4 Hydroxyglutamate semialdehyde  (membrane)

32. Acetylornithine transaminase, EC 2.6.1.11
   N2-Acetyl-L-ornithine + 2-Oxoglutarate => N-Acetyl-L-glutamate 5-semialdehyde + L-Glutamate  (cytosol)

33. N-acetyl-g-glutamyl-phosphate reductase, EC 1.2.1.38
   N-Acetyl-L-glutamate 5-semialdehyde + NADP+ + Phosphate => N-Acetyl-L-glutamyl 5-phosphate + H+ + NADPH  (cytosol)

Subsystem: Arginine and proline metabolism